results_no_weight_file (opencobra/cobratoolbox): D-carnitine degradation I
Organism: Escherichia coli str. K-12 substr. MG1655
3 reactions.
The model file names no subsystems; reactions are grouped by the subsystem or pathway that their identifiers have in BiGG, VMH, KEGG or MetaCyc, so a group may be only a fragment of its pathway.

1. (S)-Carnitine:NAD+ oxidoreductase
   NAD+ + D-Carnitine ⇌ H+ + NADH + 3-Dehydrocarnitine  (cytosol)

2. (S)-Carnitine:NAD+ oxidoreductase
   NAD+ + D-Carnitine ⇌ H+ + NADH + 3-Dehydrocarnitine  (extracellular space)

3. (S)-Carnitine:NAD+ oxidoreductase
   NAD+ + D-Carnitine ⇌ H+ + NADH + 3-Dehydrocarnitine  (periplasm)